RA12 (SystemsBioinformatics/pub-data): Riboflavin metabolism
Organism: Pseudomonas putida KT2440
12 reactions and 13 genes.

reaction | equation | compartment | EC | gene rule | PMID
GTP 7,8-8,9-dihydrolase (diphosphate-forming) | 3 H2O + GTP <-> Diphosphate + Formate + 2,5-Diamino-6-(5-phospho-D-ribosylamino)pyrimidin-4(3H)-one | system | 3.5.4.25 | PP_0522 or PP_0516 or PP_3813 | -
D-ribulose 5-phosphate formate-lyase (L-3,4-dihydroxybutan-2-one 4-phosphate-forming) | D-Ribulose 5-phosphate <-> Formate + L-3,4-Dihydroxybutan-2-one 4-phosphate | system | 4.1.99.12 | PP_0530 or PP_0516 or PP_3813 | -
5-amino-6-(D-ribitylamino)uracil butanedionetransferase | 5-Amino-6-(1-D-ribitylamino)uracil + L-3,4-Dihydroxybutan-2-one 4-phosphate <-> 2 H2O + Orthophosphate + 6,7-Dimethyl-8-(D-ribityl)lumazine | system | 2.5.1.78 | PP_0517 | -
6,7-Dimethyl-8-(1-D-ribityl)lumazine:6,7-dimethyl-8-(1-D-ribityl)lumazine 2,3-butanediyltransferase | 2 6,7-Dimethyl-8-(D-ribityl)lumazine <-> Riboflavin + 5-Amino-6-(1-D-ribitylamino)uracil | system | 2.5.1.9 | PP_0515 or PP_2916 | -
riboflavin-5-phosphate phosphohydrolase | H2O + FMN <-> Orthophosphate + Riboflavin | system | 3.1.3.2, 3.1.3.102 | PP_5231 | -
ATP:riboflavin 5'-phosphotransferase | ATP + Riboflavin <-> ADP + FMN | system | 2.7.1.26 | PP_0602 | -
ATP:FMN adenylyltransferase | ATP + FMN <-> Diphosphate + FAD | system | 2.7.7.2 | PP_0602 | -
FMNH2:NADP+ oxidoreductase | NADP+ + Reduced FMN <-> NADPH + FMN + H+ | system | 1.5.1.38, 1.5.1.39, 1.5.1.- | PP_0236 or PP_2764 | -
5-amino-6-(5-phospho-D-ribitylamino)uracil phosphohydrolase | H2O + 5-Amino-6-(5'-phospho-D-ribitylamino)uracil <-> Orthophosphate + 5-Amino-6-(1-D-ribitylamino)uracil | system | 3.1.3.104 | PP_5231 | -
2,5-Diamino-6-hydroxy-4-(5-phosphoribosylamino)-pyrimidine 2-aminohydrolase | H2O + 2,5-Diamino-6-(5-phospho-D-ribosylamino)pyrimidin-4(3H)-one <-> Ammonia + 5-Amino-6-(5'-phosphoribosylamino)uracil | system | 3.5.4.26 | PP_0514 | -
5-amino-6-(5-phosphoribitylamino)uracil:NADP+ 1'-oxidoreductase | NADP+ + 5-Amino-6-(5'-phospho-D-ribitylamino)uracil <-> NADPH + H+ + 5-Amino-6-(5'-phosphoribosylamino)uracil | system | 1.1.1.193 | PP_0514 | -
R09083 | Oxygen + Reduced FMN <-> H2O + D-Erythrose 4-phosphate + Dimethylbenzimidazole | system | 1.13.11.79 | PP_1674 | -

Genes: PP_0515, PP_2916, PP_0602, PP_0522, PP_0516, PP_3813, PP_5231, PP_0514, PP_0517, PP_0236, PP_2764, PP_0530, PP_1674